A KEGG organism pathway
Organism: Bacillus anthracis Ames (Prokaryotes > Bacteria > Bacilli > Bacillus)
Projected from a reference pathway through KEGG orthologs, so not all of it need apply to this organism.

[Reactions]
  UDP-glucose => UDP-glucuronate. UDP-glucose + H2O + 2 NAD+ <=> UDP-glucuronate + 2 NADH + 2 H+ (R00286, EC 1.1.1.22). Catalysed by UDPglucose 6-dehydrogenase: ugd (BA_5434).
  L-Galactose => L-Galactono-1,4-lactone. L-Galactose + NAD+ <=> L-Galactono-1,4-lactone + NADH + H+ (R07675, EC 1.1.1.122). Catalysed by D-threo-aldose 1-dehydrogenase: BA_3463, BA_5079.
  D-Glucuronolactone <=> D-Glucarate. D-Glucuronolactone + NAD+ + 2 H2O <=> D-Glucarate + NADH + H+ (R02957, EC 1.2.1.3). Catalysed by aldehyde dehydrogenase (NAD+): BA_1296, BA_2831, dhaS (BA_3609).
  2,5-Dioxopentanoate <=> 2-Oxoglutarate. 2,5-Dioxopentanoate + NADP+ + H2O <=> 2-Oxoglutarate + NADPH + H+ (R00264, EC 1.2.1.3). Catalysed by aldehyde dehydrogenase (NAD+): BA_1296, BA_2831, dhaS.

This pathway is Ascorbate and aldarate metabolism - Bacillus anthracis Ames.
KEGG pathway ban00053
Class: Metabolism > Carbohydrate metabolism
